CS_bin_20_pep (JianfengLiu1/Biohydrogen_GEMs_iMeta): Nitrogen metabolism
Organism: an organism or community that the file does not name
7 reactions and 4 genes.
The model file names no subsystems; reactions are grouped by the subsystem or pathway that their identifiers have in BiGG, VMH, KEGG or MetaCyc, so a group may be only a fragment of its pathway.

- Agmatine + H2O → N-Carbamoylputrescine + Ammonium in the cytosol. Agmatine deaminase (EC 3.5.3.12), encoded by CS_bin_20_GM001190.
- N-Carbamoylputrescine + 2 H2O + H+ → Bicarbonate + Ammonium + Putrescine in the cytosol. N-carbamoylputrescine amidohydrolase, encoded by CS_bin_20_GM000759.
- ATP + CO2 + Ammonium ⇌ ADP + Carbamoyl phosphate + 2 H+ in the cytosol. Carbamate kinase (EC 2.7.2.2), encoded by CS_bin_20_GM000708.
- 5 H+ + 3 NADPH + Nitrite → 2 H2O + 3 NADP+ + Ammonium in the cytosol. Nitrite Reductase (NADPH) (EC 1.7.1.4), encoded by CS_bin_20_GM000613.
- 2 H+ [periplasm] + Nitrite [periplasm] + 3 Ubiquinol-8 [cytosol] → 2 H2O [periplasm] + Ammonium [periplasm] + 3 Ubiquinone-8 [cytosol]. Nitrite Reductase (Ubiquinole-8, periplasm), no gene assigned.
- Glycine + NAD+ + 5,6,7,8-Tetrahydrofolate → CO2 + 5,10-Methylenetetrahydrofolate + NADH + Ammonium in the cytosol. Glycine cleavage system, cytosol (EC 1.4.4.2, 1.8.1.4, 2.1.2.10), no gene assigned.
- 2 H+ [periplasm] + 3 Menaquinol 8 [cytosol] + Nitrite [periplasm] → 2 H2O [periplasm] + 3 Menaquinone 8 [cytosol] + Ammonium [periplasm]. Nitrite Reductase (Menaquinole-8, periplasm), no gene assigned.

Genes: CS_bin_20_GM001190, CS_bin_20_GM000708, CS_bin_20_GM000759, CS_bin_20_GM000613